Murein Biosynthesis in Bacteroides propionicifaciens DSM 19291 JCM 14649
Subsystem of EMBL GEMs Bacteroides propionicifaciens DSM 19291 JCM 14649, a genome-scale metabolic model of Bacteroides propionicifaciens DSM 19291 JCM 14649. It holds 12 reactions and 5 genes.
The model file names no subsystems; reactions are grouped by the subsystem or pathway that their identifiers have in BiGG, VMH, KEGG or MetaCyc, so a group may be only a fragment of its pathway.

reaction | equation | compartment | EC | gene rule | PMID
Murein D,D-carboxypeptidase (murein5p3p) (periplasm) | H2O + Two linked disacharide pentapeptide and tripeptide murein units (uncrosslinked, middle of chain) -> D-Alanine + Two linked disacharide tetrapeptide and tripeptide murein units (uncrosslinked, middle of chain) | periplasm | 3.4.16.4 | WP_018108857.1 | -
Murein L,D-carboxypeptidase (murein4p3p) (periplasm) | H2O + Two linked disacharide tetrapeptide and tripeptide murein units (uncrosslinked, middle of chain) -> D-Alanine + Two linked disacharide tripeptide murein units (uncrosslinked, middle of chain) | periplasm | 3.4.17.13 | - | -
Murein polymerizing transglycosylase | 2 Undecaprenyl-diphospho-N-acetylmuramoyl-(N-acetylglucosamine)-L-ala-D-glu-meso-2,6-diaminopimeloyl-D-ala-D-ala [cytosol] -> 2 H+ [cytosol] + 2 Undecaprenyl diphosphate [cytosol] + Two linked disacharide pentapeptide murein units (uncrosslinked, middle of chain) [periplasm] | several | - | WP_018108549.1 or WP_018109025.1 or WP_081605812.1 | -
Murein crosslinking transpeptidase 1A:(A2pm->D-ala) (periplasm) | Two linked disacharide pentapeptide murein units (uncrosslinked, middle of chain) -> D-Alanine + Two disacharide linked murein units, pentapeptide crosslinked tetrapeptide (A2pm->D-ala) (middle of chain) | periplasm | - | WP_018109025.1 or WP_018109542.1 | -
Murein D,D-carboxypeptidase (murein5px4p) (periplasm) | H2O + Two disacharide linked murein units, pentapeptide crosslinked tetrapeptide (A2pm->D-ala) (middle of chain) -> D-Alanine + Two disacharide linked murein units, tetrapeptide corsslinked tetrapeptide (A2pm->D-ala) (middle of chain) | periplasm | 3.4.16.4 | WP_018108857.1 | -
Murein crosslinking transpeptidase 1B:(A2pm->A2pm) (periplasm) | Two linked disacharide pentapeptide murein units (uncrosslinked, middle of chain) -> D-Alanyl-D-alanine + Two disacharide linked murein units, pentapeptide corsslinked tripeptide (A2pm->A2pm) (middle of chain) | periplasm | - | WP_018109025.1 or WP_018109542.1 | -
Murein D,D-carboxypeptidase (murein5p5p) (periplasm) | H2O + Two linked disacharide pentapeptide murein units (uncrosslinked, middle of chain) -> D-Alanine + Two linked disacharide pentapeptide and tetrapeptide murein units (uncrosslinked, middle of chain) | periplasm | 3.4.16.4 | WP_018108857.1 | -
Murein D,D-carboxypeptidase (murein5p4p) (periplasm) | H2O + Two linked disacharide pentapeptide and tetrapeptide murein units (uncrosslinked, middle of chain) -> D-Alanine + Two linked disacharide tetrapeptide murein units (uncrosslinked, middle of chain) | periplasm | 3.4.16.4 | WP_018108857.1 | -
Murein L,D-carboxypeptidase (murein4p4p) (periplasm) | H2O + Two linked disacharide tetrapeptide murein units (uncrosslinked, middle of chain) -> D-Alanine + Two linked disacharide tetrapeptide and tripeptide murein units (uncrosslinked, middle of chain) | periplasm | 3.4.17.13 | - | -
Murein polymerizing transglycosylase 2 (three linked units) | Undecaprenyl-diphospho-N-acetylmuramoyl-(N-acetylglucosamine)-L-ala-D-glu-meso-2,6-diaminopimeloyl-D-ala-D-ala [cytosol] + Two linked disacharide pentapeptide murein units (uncrosslinked, middle of chain) [periplasm] -> H+ [cytosol] + Undecaprenyl diphosphate [cytosol] + Three linked disacharide pentapeptide murein units (uncrosslinked, middle of chain) [periplasm] | several | - | WP_018108549.1 or WP_018109025.1 | -
Murein crosslinking transpeptidase 1A:(A2pm->D-ala) (periplasm) | Three linked disacharide pentapeptide murein units (uncrosslinked, middle of chain) -> 2 D-Alanine + Three disacharide linked murein units (pentapeptide crosslinked tetrapeptide (A2pm->D-ala) tetrapeptide corsslinked tetrapeptide (A2pm->D-ala)) (middle of chain) | periplasm | - | WP_018109025.1 or WP_018109542.1 | -
Murein D,D-carboxypeptidase (murein5px4px4p) (periplasm) | H2O + Three disacharide linked murein units (pentapeptide crosslinked tetrapeptide (A2pm->D-ala) tetrapeptide corsslinked tetrapeptide (A2pm->D-ala)) (middle of chain) -> D-Alanine + Three disacharide linked murein units (tetrapeptide crosslinked tetrapeptide (A2pm->D-ala) & tetrapeptide corsslinked tetrapeptide (A2pm->D-ala)) (middle of chain) | periplasm | 3.4.16.4 | WP_018108857.1 | -

Genes: WP_018109025.1, WP_018109542.1, WP_018108857.1, WP_018108549.1, WP_081605812.1